Pentose phosphate pathway in Enterococcus faecalis B653
Subsystem of AGORA2 Enterococcus faecalis B653, a genome-scale metabolic model of Enterococcus faecalis B653, version 2.01. It holds 22 reactions and 18 genes.

1. Deoxyribokinase (DRBK), EC 2.7.1.15
   ATP + 2-deoxy-D-ribose -> 2-deoxy-D-ribose 5-phosphate(2-) + ADP + H+  (cytosol)
   Genes: WOQ_RS15010

2. 2-Deoxy-D-ribose-5-phosphate acetaldehyde-lyase (DRPAr), EC 4.1.2.4
   2-deoxy-D-ribose 5-phosphate(2-) <-> Acetaldehyde + Glyceraldehyde 3-phosphate  (cytosol)
   Genes: WOQ_RS03885

3. Transketolase (TKT1), EC 2.2.1.1
   alpha-D-Ribose 5-phosphate + D-xylulose 5-phosphate(2-) <-> Glyceraldehyde 3-phosphate + Sedoheptulose 7-phosphate  (cytosol)
   Genes: 1169309.3.1238_42.peg

4. Transketolase (TKT2), EC 2.2.1.1
   D-Erythrose 4-phosphate + D-xylulose 5-phosphate(2-) <-> D-Fructose 6-phosphate + Glyceraldehyde 3-phosphate  (cytosol)
   Genes: 1169309.3.1238_42.peg

5. ATPSedoheptulose 7-phosphate 1-phosphotransferase (PFK_3), EC 2.7.1.11
   ATP + Sedoheptulose 7-phosphate -> ADP + H+ + Sedoheptulose 1,7-bisphosphate  (cytosol)
   Genes: WOQ_RS07070

6. Sedoheptulose 1,7-bisphosphate D-glyceraldehyde-3-phosphate-lyase (FBA3), EC 4.1.2.13
   Sedoheptulose 1,7-bisphosphate <-> Dihydroxyacetone phosphate + D-Erythrose 4-phosphate  (cytosol)
   Genes: WOQ_RS07745

7. 2-Deoxy-D-Ribose 1-Phosphate 1, 5-Phosphomutase Ec:5.4.2.7 (r0570)
   2-Deoxy-D-ribose 1-phosphate <-> 2-deoxy-D-ribose 5-phosphate(2-)  (cytosol)
   Genes: WOQ_RS03920

8. beta-D-Glucose-6-phosphateNADP+ 1-oxoreductase (G6PBDH), EC 1.1.1.49
   beta-D-glucose 6-phosphate + NADP+ <-> 6-phospho-D-glucono-1,5-lactone + H+ + NADPH  (cytosol)
   Genes: 1169309.3.745_46.peg

9. 6-Phosphogluconolactonase (PGL), EC 3.1.1.31
   6-phospho-D-glucono-1,5-lactone + H2O -> 6-Phospho-D-gluconate + H+  (cytosol)
   Genes: 1169309.3.1532_32.peg

10. 6-phosphogluconate dehydratase (EDD), EC 4.2.1.12
   6-Phospho-D-gluconate -> 2-Dehydro-3-deoxy-D-gluconate 6-phosphate + H2O  (cytosol)

11. 2-dehydro-3-deoxy-phosphogluconate aldolase (EDA), EC 4.1.2.14
   2-Dehydro-3-deoxy-D-gluconate 6-phosphate -> Glyceraldehyde 3-phosphate + Pyruvate  (cytosol)

12. Phosphogluconate Dehydrogenase (GND), EC 1.1.1.351, 1.1.1.44
   6-Phospho-D-gluconate + NADP+ -> CO2 + NADPH + D-ribulose 5-phosphate(2-)  (cytosol)
   Genes: 1169309.3.2486_18.peg or 1169309.3.790_18.peg

13. Ribulose 5-Phosphate 3-Epimerase (RPE), EC 5.1.3.1
   D-ribulose 5-phosphate(2-) <-> D-xylulose 5-phosphate(2-)  (cytosol)
   Genes: WOQ_RS09135 or WOQ_RS15650

14. Ribose-5-Phosphate Isomerase (RPI), EC 5.3.1.6
   alpha-D-Ribose 5-phosphate <-> D-ribulose 5-phosphate(2-)  (cytosol)
   Genes: 1169309.3.166_39.peg

15. glucose 6-phosphate dehydrogenase (G6PDH2)
   D-Glucose 6-phosphate + NADP+ -> 6-phospho-D-glucono-1,5-lactone + H+ + NADPH  (cytosol)
   Genes: 1169309.3.745_46.peg

16. Glucose dehydrogenase (ubiquinone-8 as acceptor) (GLCDe)
   D-glucose [extracellular space] + H2O [extracellular space] + Ubiquinone-8 [cytosol] -> D-gluconate [extracellular space] + H+ [extracellular space] + Ubiquinol-8 [cytosol]

17. gluconokinase (GNK), EC 2.7.1.12
   ATP + D-gluconate -> 6-Phospho-D-gluconate + ADP + H+  (cytosol)
   Genes: WOQ_RS16155

18. beta-D-Glucose:NAD+ 1-oxoreductase (GNOX), EC 1.1.1.47
   beta D-glucose + NAD+ <-> Gluconolactone + H+ + NADH  (cytosol)
   Genes: 1169309.3.101_16.peg or 1169309.3.1731_16.peg

19. beta-D-Glucose:NADP+ 1-oxoreductase (GNOXy), EC 1.1.1.47
   beta D-glucose + NADP+ <-> Gluconolactone + H+ + NADPH  (cytosol)
   Genes: 1169309.3.101_16.peg or 1169309.3.1731_16.peg

20. Phosphopentomutase (PPM), EC 5.4.2.-, 5.4.2.2, 5.4.2.7
   alpha-D-Ribose 1-phosphate <-> alpha-D-Ribose 5-phosphate  (cytosol)
   Genes: WOQ_RS03920

21. Phosphoribosylpyrophosphate Synthetase (PRPPS), EC 2.7.6.1
   ATP + alpha-D-Ribose 5-phosphate <-> AMP + H+ + 5-Phospho-alpha-D-ribose 1-diphosphate  (cytosol)
   Genes: WOQ_RS15830 or WOQ_RS11345

22. Ribokinase (RBK), EC 2.7.1.15
   ATP + D-ribose -> ADP + H+ + alpha-D-Ribose 5-phosphate  (cytosol)
   Genes: WOQ_RS15010